One subsystem of 359786.13 (emmamglass/PATHGENN), a genome-scale metabolic model of Staphylococcus aureus subsp. aureus JH9: 4 reactions and 12 genes.
The model file names no subsystems; reactions are grouped by the subsystem or pathway that their identifiers have in BiGG, VMH, KEGG or MetaCyc, so a group may be only a fragment of its pathway.
The model names genes by KEGG entries, such as sau:SA0318. These are probably homologs, not this organism's own genes.

- L-Ascorbate + Protein N-pros-phosphohistidine ⇌ L-Ascorbate 6-phosphate + Protein histidine in the cytosol. rxn07486 (EC 2.7.1.69), encoded by sau:SA0318 or sau:SA0320 or bcir:C2I06_15950 or crn:CAR_c15250 or pih:UB51_09680 or vpn:A21D_03954 or sut:SAT0131_00335.
- H2O + L-Ascorbate 6-phosphate ⇌ 3-keto-L-gulonate-6-phosphate in the cytosol. L-ascorbate 6-phosphate lactonase (EC 3.1.1.-), encoded by mag:amb2285.
- Glucurone + 2 H2O + NAD ⇌ D-Glucarate + NADH + 3 H+ in the cytosol. D-Glucuronolactone:NAD+ oxidoreductase (EC 1.2.1.3), encoded by sau:SA1924 or sah:SaurJH1_2010 or sau:SA0162.
- L-Gulonolactone + H2O ⇌ Gulonate + H+ in the cytosol. L-Gulono-1,4-lactone lactonohydrolase (EC 3.1.1.17, 3.1.1.25), encoded by lyg:C1N55_02070.

Genes: sau:SA0318, sau:SA0320, bcir:C2I06_15950, crn:CAR_c15250, pih:UB51_09680, vpn:A21D_03954, sut:SAT0131_00335, sau:SA1924, sah:SaurJH1_2010, sau:SA0162, mag:amb2285, lyg:C1N55_02070

Subsystem: Ascorbate and aldarate metabolism